One subsystem of AGORA2 Staphylococcus aureus subsp aureus 58 424, a genome-scale metabolic model of Staphylococcus aureus subsp aureus 58 424, version 2.01: 24 reactions and 11 genes.

reaction | equation | compartment | EC | gene rule | PMID
Hydroxybenzoate octaprenyltransferase | 4-hydroxybenzoate + all-trans-Octaprenyl diphosphate → 3-Octaprenyl-4-hydroxybenzoate + Diphosphate | cytosol | 2.5.1.39 | - | -
Octaprenyl-hydroxybenzoate decarboxylase | 3-Octaprenyl-4-hydroxybenzoate + proton → 2-Octaprenylphenol + Carbon dioxide | cytosol | 4.1.1.- | - | -
2-Octaprenylphenol hydroxylase (anaerobic) | 2-Octaprenylphenol + 2 ATP + 3 Water + Nicotinamide adenine dinucleotide → 2-Octaprenyl-6-hydroxyphenol + 2 ADP + 3 proton + Nicotinamide adenine dinucleotide - reduced + 2 hydrogenphosphate | cytosol | - | - | -
2-octaprenyl-6-hydroxyphenol methylase | 2-Octaprenyl-6-hydroxyphenol + S-Adenosyl-L-methionine → 2-Octaprenyl-6-methoxyphenol + S-Adenosyl-L-homocysteine + proton | cytosol | 2.1.1.222, 2.1.1.64 | - | -
2-octaprenyl-6-methoxyphenol hydroxylase (anaerobic) | 2-Octaprenyl-6-methoxyphenol + 2 ATP + 3 Water + Nicotinamide adenine dinucleotide → 2-Octaprenyl-6-methoxy-1,4-benzoquinol + 2 ADP + 3 proton + Nicotinamide adenine dinucleotide - reduced + 2 hydrogenphosphate | cytosol | 1.14.13.- | - | -
2-Octaprenyl-6-methoxy-benzoquinol methylase | 2-Octaprenyl-6-methoxy-1,4-benzoquinol + S-Adenosyl-L-methionine → 2-Octaprenyl-3-methyl-6-methoxy- 1,4-benzoquinol + S-Adenosyl-L-homocysteine + proton | cytosol | 2.1.1.201 | - | -
2-Octaprenyl-3-methyl-6-methoxy-1,4-benzoquinol hydroxylase (anaerobic) | 2-Octaprenyl-3-methyl-6-methoxy- 1,4-benzoquinol + 2 ATP + 3 Water + Nicotinamide adenine dinucleotide → 2-Octaprenyl-3-methyl-5-hydroxy-6-methoxy-1,4-benzoquinol + 2 ADP + 3 proton + Nicotinamide adenine dinucleotide - reduced + 2 hydrogenphosphate | cytosol | 1.14.13.- | - | -
3-Dimethylubiquinonol 3-methyltransferase | 2-Octaprenyl-3-methyl-5-hydroxy-6-methoxy-1,4-benzoquinol + S-Adenosyl-L-methionine → S-Adenosyl-L-homocysteine + proton + Ubiquinol-8 | cytosol | 2.1.1.64 | - | -
S-adenosylmethione,2-demthylmenaquinone methyltransferase (menaquinone 7) | S-Adenosyl-L-homocysteine + Menaquinol 7 + Nicotinamide adenine dinucleotide phosphate → 2-Demethylmenaquinone 7 + S-Adenosyl-L-methionine + Nicotinamide adenine dinucleotide phosphate - reduced | cytosol | - | - | -
1,4-dihydroxy-2-naphthoate polyprenyltransferase | 2-Demethylmenaquinone 7 + Carbon dioxide + Nicotinamide adenine dinucleotide - reduced + Diphosphate → 1,4-Dihydroxy-2-naphthoate + all-trans-Heptaprenyl diphosphate + Nicotinamide adenine dinucleotide | cytosol | 2.5.1.74 | - | -
1,4-dihydroxy-2-naphthoate octaprenyltransferase | 1,4-Dihydroxy-2-naphthoate + all-trans-Octaprenyl diphosphate → 2-Demethylmenaquinone 8 + Carbon dioxide + proton + Diphosphate | cytosol | - | 585144.3.1859.peg | -
S-adenosylmethione:2-demthylmenaquinone methyltransferase (menaquinone 8) | 2-Demethylmenaquinone 8 + S-Adenosyl-L-methionine ⇌ S-Adenosyl-L-homocysteine + proton + Menaquinone 8 | cytosol | - | 585144.3.423.peg or 585144.3.1405.peg | -
1,4-dihydroxy-2-naphthoate octaprenyltransferase | 1,4-Dihydroxy-2-naphthoate + proton + all-trans-Octaprenyl diphosphate → 2-Demethylmenaquinol 8 + Carbon dioxide + Diphosphate | cytosol | 2.5.1.74 | - | -
S-adenosylmethione:2-demthylmenaquinole methyltransferase (menaquinone 8) | 2-Demethylmenaquinol 8 + S-Adenosyl-L-methionine → S-Adenosyl-L-homocysteine + proton + Menaquinol 8 | cytosol | 2.1.1.163 | - | -
2 succinyl 6 hydroxy 2 4 cyclohexadiene 1 carboxylate synthase | 2-Oxoglutarate + proton + Isochorismate ⇌ 2-Succinyl-6-hydroxy-2,4-cyclohexadiene-1-carboxylate + Carbon dioxide + Pyruvate | cytosol | 4.2.99.20, 2.2.1.9 | - | -
O-succinylbenzoate-CoA synthase | 2-Succinyl-6-hydroxy-2,4-cyclohexadiene-1-carboxylate → Water + o-Succinylbenzoate | cytosol | 4.2.1.- | 585144.3.2353.peg | -
o-succinylbenzoate-CoA ligase | ATP + Coenzyme A + o-Succinylbenzoate → AMP + Diphosphate + O-Succinylbenzoyl-CoA | cytosol | 6.2.1.26 | 585144.3.2354.peg | -
1,4-dihydroxy-2-naphthoyl-CoA synthase | proton + O-Succinylbenzoyl-CoA → 1,4-Dihydroxy-2-naphthoyl-CoA + Water | cytosol | - | SCAG_RS12930 | -
1,4-dihydroxy-2-naphthoyl-CoA hydrolase | 1,4-Dihydroxy-2-naphthoyl-CoA + Water → Coenzyme A + 1,4-Dihydroxy-2-naphthoate + proton | cytosol | - | 585144.3.1755.peg | -
naphthoate synthase | O-Succinylbenzoyl-CoA → Coenzyme A + 1,4-Dihydroxy-2-naphthoate | cytosol | 4.1.3.36 | 585144.3.1863.peg | -
4-hydroxybenzoate:pyruvate ligase, reversible | 4-hydroxybenzoate + Pyruvate ⇌ chorismate | cytosol | - | - | -
isochorismate synthase | chorismate ⇌ Isochorismate | cytosol | 5.4.99.6 | 585144.3.1860.peg | -
2-succinyl-5-enolpyruvyl-6-hydroxy-3-cyclohexene-1-carboxylic-acid synthase | 2-Oxoglutarate + proton + Isochorismate → 2-Succinyl-5-enolpyruvyl-6-hydroxy-3-cyclohexene-1-carboxylate + Carbon dioxide | cytosol | 2.2.1.9 | 585144.3.1861.peg | -
2-succinyl-6-hydroxy-2,4-cyclohexadiene-1-carboxylate synthase | 2-Succinyl-5-enolpyruvyl-6-hydroxy-3-cyclohexene-1-carboxylate → 2-Succinyl-6-hydroxy-2,4-cyclohexadiene-1-carboxylate + Pyruvate | cytosol | 4.2.99.20 | 585144.3.1862.peg | -

Subsystem: Ubiquinone and other terpenoid-quinone biosynthesis